Phenylalanine metabolism in Staphylococcus aureus M0823
Subsystem of AGORA2 Staphylococcus aureus M0823, a genome-scale metabolic model of Staphylococcus aureus M0823, version 2.01. It holds 11 reactions and 11 genes.

1. 3-deoxy-D-arabino-heptulosonate 7-phosphate synthetase (DDPA), EC 4.1.2.15
   D-Erythrose 4-phosphate + H2O + Phosphoenolpyruvate -> 2-Dehydro-3-deoxy-D-arabino-heptonate 7-phosphate + phosphate  (cytosol)
   Genes: unknown gene and U3K_RS13055 and unknown gene

2. 3-dehydroquinate synthase (DHQS), EC 4.2.3.4
   2-Dehydro-3-deoxy-D-arabino-heptonate 7-phosphate -> 3-Dehydroquinate + phosphate  (cytosol)
   Genes: U3K_RS11495

3. 3-dehydroquinate dehydratase, irreversible (DHQTi), EC 4.2.1.10
   3-Dehydroquinate -> 3-Dehydroshikimate + H2O  (cytosol)
   Genes: U3K_RS07950

4. shikimate dehydrogenase (SHK3Dr), EC 1.1.1.25
   3-Dehydroshikimate + H+ + NADPH <-> NADP+ + Shikimate  (cytosol)
   Genes: U3K_RS12380

5. shikimate kinase (SHKK), EC 2.7.1.71
   ATP + Shikimate -> ADP + H+ + Shikimate 5-phosphate  (cytosol)
   Genes: 1158699.3.1566_1.peg

6. 3-phosphoshikimate 1-carboxyvinyltransferase (PSCVT), EC 2.5.1.19
   Phosphoenolpyruvate + Shikimate 5-phosphate <-> 5-O-(1-Carboxyvinyl)-3-phosphoshikimate + phosphate  (cytosol)
   Genes: 1158699.3.1440_6.peg

7. chorismate synthase (CHORS), EC 4.2.3.5
   5-O-(1-Carboxyvinyl)-3-phosphoshikimate -> chorismate + phosphate  (cytosol)
   Genes: 1158699.3.1442.peg

8. chorismate mutase (CHORM), EC 5.4.99.5
   chorismate -> Prephenate  (cytosol)
   Genes: 1158699.3.1762_10.peg

9. L-arogenate:2-oxoglutarate aminotransferase (LARGNAT), EC 2.6.1.57
   L-Arogenate + Oxaloacetate <-> L-aspartate + Prephenate  (cytosol)
   Genes: 1158699.3.1970_21.peg or 1158699.3.646_17.peg

10. prephenate dehydratase (PPNDH), EC 4.2.1.51
   H+ + Prephenate -> CO2 + H2O + keto-phenylpyruvate  (cytosol)
   Genes: 1158699.3.1949_13.peg

11. Phenylalanine Transaminase (PHETA1), EC 2.6.1.1, 2.6.1.42, 2.6.1.5, 2.6.1.57, 2.6.1.58, 2.6.1.9
   2-Oxoglutarate + L-phenylalanine <-> L-glutamate + keto-phenylpyruvate  (cytosol)
   Genes: 1158699.3.1970_21.peg or 1158699.3.646_17.peg